Phenylalanine metabolism in Escherichia coli 99 1805
Subsystem of AGORA2 Escherichia coli 99 1805, a genome-scale metabolic model of Escherichia coli 99 1805, version 2.01. It holds 33 reactions and 37 genes.

- 3-hydroxycinnamic acid + H+ + NADH + O2 → 2,3-dihydroxicinnamic acid + H2O + NAD+ in the cytosol. 3-hydroxycinnamate hydroxylase (EC 1.14.13.-), encoded by BC69_RS02350.
- 2,3-dihydroxicinnamic acid + O2 → H+ + 2-hydroxy-6-ketononatrienedioate in the cytosol. 2,3-dihydroxycinnamate 1,2-dioxygenase (EC 1.13.11.16), encoded by BC69_RS02355.
- H2O + 2-hydroxy-6-ketononatrienedioate → Fumarate + H+ + 2-Oxopent-4-enoate in the cytosol. 2-hydroxy-6-ketononotrienedioate hydrolase (EC 3.7.1.14), encoded by BC69_RS02360.
- H2O + 2-Oxopent-4-enoate → 4-Hydroxy-2-oxopentanoate in the cytosol. 2-oxopent-4-enoate hydratase (EC 4.2.1.80), encoded by BC69_RS02365 or WP_000160723.1.
- 4-Hydroxy-2-oxopentanoate → Acetaldehyde + Pyruvate in the cytosol. 4-hydroxy-2-oxopentanoate aldolase (EC 4.1.3.39), encoded by (WP_001013510.1 or BC69_RS02375) or (BC69_RS02375 or WP_001013510.1).
- 3-(3-hydroxy-phenyl)propionate + H+ + NADH + O2 → 3-(2,3-Dihydroxyphenyl)propanoate + H2O + NAD+ in the cytosol. 3-(3-hydroxy-phenyl)propionate hydroxylase (EC 1.14.13.-), encoded by BC69_RS02350.
- 3-(2,3-Dihydroxyphenyl)propanoate + O2 → H+ + 2-Hydroxy-6-oxonona-2,4-diene-1,9-dioate in the cytosol. 2,3-dihydroxypheylpropionate 1,2-dioxygenase (EC 1.13.11.16), encoded by BC69_RS02355.
- H2O + 2-Hydroxy-6-oxonona-2,4-diene-1,9-dioate → H+ + 2-Oxopent-4-enoate + Succinate in the cytosol. 2-hydroxy-6-ketonona-2,4-dienedioic acid hydrolase (EC 3.7.1.-), encoded by BC69_RS02360.
- D-Erythrose 4-phosphate + H2O + Phosphoenolpyruvate → 2-Dehydro-3-deoxy-D-arabino-heptonate 7-phosphate + phosphate in the cytosol. 3-deoxy-D-arabino-heptulosonate 7-phosphate synthetase (EC 4.1.2.15), encoded by (BC69_RS04340 or BC69_RS10530 or BC69_RS16070) and unknown genes.
- 2-Dehydro-3-deoxy-D-arabino-heptonate 7-phosphate → 3-Dehydroquinate + phosphate in the cytosol. 3-dehydroquinate synthase (EC 4.2.3.4), encoded by BC69_RS19875 or WP_000439863.1.
- 3-Dehydroquinate → 3-Dehydroshikimate + H2O in the cytosol. 3-dehydroquinate dehydratase, irreversible (EC 4.2.1.10), encoded by BC69_RS10460.
- 3-Dehydroshikimate + H+ + NADPH ⇌ NADP+ + Shikimate in the cytosol. shikimate dehydrogenase (EC 1.1.1.25), encoded by BC69_RS19420 or BC69_RS10455 or WP_000451254.1 or WP_000383479.1.
- NAD+ + Shikimate ⇌ 3-Dehydroshikimate + H+ + NADH in the cytosol. shikimate:NAD+ 3-oxidoreductase, encoded by WP_000383479.1.
- ATP + Shikimate → ADP + H+ + Shikimate 5-phosphate in the cytosol. shikimate kinase (EC 2.7.1.71), encoded by 1005436.3.3879_1.peg or 1005436.3.491_3.peg.
- Phosphoenolpyruvate + Shikimate 5-phosphate ⇌ 5-O-(1-Carboxyvinyl)-3-phosphoshikimate + phosphate in the cytosol. 3-phosphoshikimate 1-carboxyvinyltransferase (EC 2.5.1.19), encoded by 1005436.3.1041_6.peg.
- 5-O-(1-Carboxyvinyl)-3-phosphoshikimate → chorismate + phosphate in the cytosol. chorismate synthase (EC 4.2.3.5), encoded by 1005436.3.2791.peg.
- chorismate → Prephenate in the cytosol. chorismate mutase (EC 5.4.99.5), encoded by 1005436.3.3119_10_13.peg or 1005436.3.3120_10_23.peg.
- L-Arogenate + 2-Oxoglutarate ⇌ L-glutamate + Prephenate in the cytosol. L-arogenate aminotransferase, encoded by BC69_RS18375 or WP_001297164.1.
- 2-Oxoglutarate + L-phenylalanine ⇌ L-glutamate + keto-phenylpyruvate in the cytosol. Phenylalanine Transaminase (EC 2.6.1.1, 2.6.1.42, 2.6.1.5, 2.6.1.57, 2.6.1.58, 2.6.1.9), encoded by 1005436.3.1062_21.peg or 1005436.3.2428_20.peg or 1005436.3.4673_16.peg.
- L-Arogenate + Oxaloacetate ⇌ L-aspartate + Prephenate in the cytosol. L-arogenate:2-oxoglutarate aminotransferase (EC 2.6.1.57), encoded by 1005436.3.1062_21.peg or 1005436.3.2428_20.peg or 1005436.3.4673_16.peg.
- H+ + Prephenate → CO2 + H2O + keto-phenylpyruvate in the cytosol. prephenate dehydratase (EC 4.2.1.51), encoded by 1005436.3.3119_10_13.peg.
- NADP+ + Quinate ⇌ 3-Dehydroquinate + H+ + NADPH in the cytosol. L-quinate:NADP+ 3-oxidoreductase, encoded by WP_000383479.1.
- NAD+ + Quinate ⇌ 3-Dehydroquinate + H+ + NADH in the cytosol. Quinate:NAD+ 5-oxidoreductase, encoded by WP_000383479.1.
- H+ + Melilotate + NADH + O2 → 3-(2,3-Dihydroxyphenyl)propanoate + H2O + NAD+ in the cytosol. Melilotate 3-monooxygenase (EC 1.14.13.4), encoded by BC69_RS02350.
- ATP + CoA + phenylacetate → AMP + phenylacetyl-CoA(4-) + Diphosphate in the cytosol. Phenylacetate Coenzyme A Ligase (EC 6.2.1.30), no gene assigned.
- H2O + O2 + phenylacetyl-CoA(4-) → cis-dihydrodiol derivative of phenylacetyl-CoA in the cytosol. predicted multicomponent oxygenase/reductase subunit for phenylacetic acid degradation (EC 1.14.13.149), no gene assigned.
- CoA + cis-dihydrodiol derivative of phenylacetyl-CoA + H2O → Acetyl-CoA + 3-hydroxyadipyl-CoA in the cytosol. Beta-ketoadipyl-CoA thiolase (EC 2.3.1.16), no gene assigned.
- H+ + L-phenylalanine → CO2 + 2-phenylethanamine in the cytosol. L-Phenylalanine Carboxy-Lyase (EC 4.1.1.28, 4.1.1.53), encoded by BC69_RS23410 or WP_001005582.1.
- H+ + NADH + O2 + Phenylpropanoate → cis-3-(3-carboxyethyl)-3,5-cyclohexadiene-1,2-diol + NAD+ in the cytosol. Phenylpropanoate Dioxygenase (EC 1.14.12.19), encoded by BC69_RS15745 or BC69_RS15750 or (BC69_RS15755 and BC69_RS15765).
- cis-3-(3-carboxyethyl)-3,5-cyclohexadiene-1,2-diol + NAD+ → 3-(2,3-Dihydroxyphenyl)propanoate + H+ + NADH in the cytosol. 2,3-dihydroxyphenylpropionate dehydrogenase (EC 1.3.1.87), encoded by BC69_RS15760.
- L-phenylalanine ⇌ trans-Cinnamate + Ammonium in the cytosol. L-Phenylalanine ammonia-lyase, encoded by BC69_RS27055 or WP_001301840.1.
- trans-Cinnamate + H+ + NADH + O2 → cis-3-(3-carboxyethenyl)-3,5-cyclohexadiene-1,2-diol + NAD+ in the cytosol. Cinnamate dioxygenase (EC 1.14.12.19, 1.14.12.-), encoded by BC69_RS15745 or BC69_RS15750.
- cis-3-(3-carboxyethenyl)-3,5-cyclohexadiene-1,2-diol + NAD+ → 2,3-dihydroxicinnamic acid + H+ + NADH in the cytosol. 2,3-dihydroxycinnamate dehydrogenase (EC 1.3.1.87), encoded by BC69_RS15760.

Genes: BC69_RS02350, 1005436.3.3119_10_13.peg, 1005436.3.3120_10_23.peg, 1005436.3.2791.peg, BC69_RS15745, BC69_RS15750, BC69_RS04340, BC69_RS10530, BC69_RS16070, BC69_RS15760, BC69_RS02355, BC69_RS19875, WP_000439863.1, BC69_RS10460, BC69_RS02360, WP_001013510.1, BC69_RS02375, BC69_RS18375, WP_001297164.1, 1005436.3.1062_21.peg, 1005436.3.2428_20.peg, 1005436.3.4673_16.peg, BC69_RS02365, WP_000160723.1, BC69_RS23410, WP_001005582.1, BC69_RS15755, BC69_RS15765, 1005436.3.1041_6.peg, BC69_RS27055, WP_001301840.1, WP_000383479.1, BC69_RS19420, BC69_RS10455, WP_000451254.1, 1005436.3.3879_1.peg, 1005436.3.491_3.peg